Glycolysis / Gluconeogenesis - Sphingomonas sp. M1-B02
KEGG pathway spmb00010
Organism: Sphingomonas sp. M1-B02 (Prokaryotes > Bacteria > Alphaproteobacteria > Sphingomonas)
The steps and any description are KEGG's general ones. This genome's genes are matched to them by orthology.
Only part of this genome's gene assignments is listed here.
Class: Metabolism > Carbohydrate metabolism

[Glycolysis (Embden-Meyerhof pathway), glucose => pyruvate (module M00001, complete in this genome)]
(1) alpha-D-Glucose => alpha-D-Glucose 6-phosphate. Reaction R01786 or R02189 or R09085.
(2) alpha-D-Glucose 6-phosphate <=> D-Fructose 6-phosphate (R13199, EC 5.3.1.9). Catalysed by glucose-6-phosphate isomerase: pgi (OKW87_10670).
(3) D-Fructose 6-phosphate => D-Fructose 1,6-bisphosphate. Reaction R00756 or R05805.
(4) D-Fructose 1,6-bisphosphate <=> Glycerone phosphate + D-Glyceraldehyde 3-phosphate. Reaction R01068.
(5) Glycerone phosphate <=> D-Glyceraldehyde 3-phosphate. D-Glyceraldehyde 3-phosphate <=> Glycerone phosphate (R01015, EC 5.3.1.1). Catalysed by triosephosphate isomerase (TIM): tpiA (OKW87_04520).
(6) D-Glyceraldehyde 3-phosphate <=> 3-Phospho-D-glyceroyl phosphate. D-Glyceraldehyde 3-phosphate + Orthophosphate + NAD+ <=> 3-Phospho-D-glyceroyl phosphate + NADH + H+ (R01061, EC 1.2.1.12). Catalysed by glyceraldehyde 3-phosphate dehydrogenase (phosphorylating): gap (OKW87_02765).
(7) 3-Phospho-D-glyceroyl phosphate <=> 3-Phospho-D-glycerate. ATP + 3-Phospho-D-glycerate <=> ADP + 3-Phospho-D-glyceroyl phosphate (R01512, EC 2.7.2.3). Catalysed by phosphoglycerate kinase: OKW87_02770.
(8) 3-Phospho-D-glycerate <=> 2-Phospho-D-glycerate. 2-Phospho-D-glycerate <=> 3-Phospho-D-glycerate (R01518, EC 5.4.2.11). Catalysed by 2,3-bisphosphoglycerate-dependent phosphoglycerate mutase: gpmA (OKW87_14745).
(9) 2-Phospho-D-glycerate <=> Phosphoenolpyruvate. 2-Phospho-D-glycerate <=> Phosphoenolpyruvate + H2O (R00658, EC 4.2.1.11). Catalysed by enolase 1/2/3: eno (OKW87_03025).
(10) Phosphoenolpyruvate => Pyruvate. ATP + Pyruvate <=> ADP + Phosphoenolpyruvate (R00200, EC 2.7.1.40). Catalysed by pyruvate kinase: pyk (OKW87_14785).

[Further reactions]
D-Fructose 1,6-bisphosphate => D-Fructose 6-phosphate. D-Fructose 1,6-bisphosphate + H2O <=> D-Fructose 6-phosphate + Orthophosphate (R00762, EC 3.1.3.11). Catalysed by fructose-1,6-bisphosphatase II / sedoheptulose-1,7-bisphosphatase: glpX (OKW87_13930).
Pyruvate + Thiamin diphosphate => 2-(alpha-Hydroxyethyl)thiamine diphosphate. Pyruvate + Thiamin diphosphate <=> 2-(alpha-Hydroxyethyl)thiamine diphosphate + CO2 (R00014, EC 1.2.4.1). Catalysed by pyruvate dehydrogenase E1 component subunit alpha: pdhA (OKW87_03035).
2-(alpha-Hydroxyethyl)thiamine diphosphate + Enzyme N6-(lipoyl)lysine <=> [Dihydrolipoyllysine-residue acetyltransferase] S-acetyldihydrolipoyllysine + Thiamin diphosphate (R03270, EC 1.2.4.1). Catalysed by pyruvate dehydrogenase E1 component subunit alpha: pdhA.
[Dihydrolipoyllysine-residue acetyltransferase] S-acetyldihydrolipoyllysine <=> Acetyl-CoA + Enzyme N6-(dihydrolipoyl)lysine. Acetyl-CoA + Enzyme N6-(dihydrolipoyl)lysine <=> CoA + [Dihydrolipoyllysine-residue acetyltransferase] S-acetyldihydrolipoyllysine (R02569, EC 2.3.1.12). Catalysed by pyruvate dehydrogenase E2 component (dihydrolipoyllysine-residue acetyltransferase): OKW87_07025.
Enzyme N6-(dihydrolipoyl)lysine <=> Enzyme N6-(lipoyl)lysine. Enzyme N6-(dihydrolipoyl)lysine + NAD+ <=> Enzyme N6-(lipoyl)lysine + NADH + H+ (R07618, EC 1.8.1.4). Catalysed by dihydrolipoyl dehydrogenase: lpdA (OKW87_07040), lpdA (OKW87_14350).
alpha-D-Glucose <=> beta-D-Glucose (R01602, EC 5.1.3.3). Catalysed by aldose 1-epimerase: OKW87_10370.
alpha-D-Glucose 6-phosphate <=> beta-D-Glucose 6-phosphate (R02739, EC 5.3.1.9). Catalysed by glucose-6-phosphate isomerase: pgi.
alpha-D-Glucose 6-phosphate <=> beta-D-Fructose 6-phosphate (R02740, EC 5.3.1.9). Catalysed by glucose-6-phosphate isomerase: pgi.
Pyruvate <=> Phosphoenolpyruvate. ATP + Pyruvate + Orthophosphate <=> AMP + Phosphoenolpyruvate + Diphosphate (R00206, EC 2.7.9.1). Catalysed by pyruvate, orthophosphate dikinase: ppdK (OKW87_16340).
Acetate => Acetyl-CoA. ATP + Acetate + CoA <=> AMP + Diphosphate + Acetyl-CoA (R00235, EC 6.2.1.1). Catalysed by acetyl-CoA synthetase: acs (OKW87_14510).
Acetaldehyde <=> Acetate. Acetaldehyde + NAD+ + H2O <=> Acetate + NADH + H+ (R00710, EC 1.2.1.3). Catalysed by aldehyde dehydrogenase (NAD+): OKW87_16620.

[Modules complete in this genome]
Glycolysis, core module involving three-carbon compounds (M00002)
Gluconeogenesis, oxaloacetate => fructose-6P (M00003)
Glycolysis (Embden-Meyerhof pathway), glucose => pyruvate (M00001)
